One subsystem of AGORA2 Escherichia coli TW10828, a genome-scale metabolic model of Escherichia coli TW10828, version 2.01: 18 reactions and 8 genes.

1. Hydrolysis of L-alanyl-L-aspartate, EC 3.4.11.23
   L-alanyl-L-aspartate + H2O <-> L-alanine + L-aspartate  (cytosol)
   Genes: TW10828_RS0115470 or TW10828_RS0103930 or TW10828_RS0110315 or TW10828_RS0116285 or TW10828_RS0119910 or TW10828_RS0120620 or TW10828_RS0110970 or (TW10828_RS0104130 or TW10828_RS0120620)
   MetaNetX MNXR63966

2. Hydrolysis of L-alanyl-L-glutamine, EC 3.4.11.23
   L-alanyl-L-glutamine + H2O <-> L-alanine + L-glutamine  (cytosol)
   Genes: TW10828_RS0115470 or TW10828_RS0103930 or TW10828_RS0110315 or TW10828_RS0116285 or TW10828_RS0119910 or TW10828_RS0120620 or TW10828_RS0110970 or (TW10828_RS0104130 or TW10828_RS0120620)
   MetaNetX MNXR63967

3. Hydrolysis of L-alanyl-L-glutamate, EC 3.4.11.23
   L-alanyl-L-glutamate + H2O <-> L-alanine + L-glutamate  (cytosol)
   Genes: TW10828_RS0115470 or TW10828_RS0103930 or TW10828_RS0110315 or TW10828_RS0116285 or TW10828_RS0119910 or TW10828_RS0120620 or TW10828_RS0110970 or (TW10828_RS0120620 or TW10828_RS0104130)
   MetaNetX MNXR46338

4. Hydrolysis of L-alanylglycine, EC 3.4.11.23
   L-alanylglycine + H2O <-> L-alanine + Glycine  (cytosol)
   Genes: TW10828_RS0115470 or TW10828_RS0103930 or TW10828_RS0110315 or TW10828_RS0116285 or TW10828_RS0119910 or TW10828_RS0120620 or TW10828_RS0110970 or (TW10828_RS0104130 or TW10828_RS0120620)
   MetaNetX MNXR63968

5. Hydrolysis of L-alanyl-L-histidine, EC 3.4.11.23
   L-alanyl-L-histidine + H2O <-> L-alanine + L-histidine  (cytosol)
   Genes: TW10828_RS0115470 or TW10828_RS0103930 or TW10828_RS0110315 or TW10828_RS0116285 or TW10828_RS0119910 or TW10828_RS0120620 or TW10828_RS0110970 or (TW10828_RS0120620 or TW10828_RS0104130)
   MetaNetX MNXR63969

6. Hydrolysis of L-alanyl-L-leucine, EC 3.4.11.23
   L-alanyl-L-leucine + H2O <-> L-alanine + L-leucine  (cytosol)
   Genes: TW10828_RS0115470 or TW10828_RS0103930 or TW10828_RS0110315 or TW10828_RS0116285 or TW10828_RS0119910 or TW10828_RS0120620 or TW10828_RS0110970 or (TW10828_RS0104130 or TW10828_RS0120620)
   MetaNetX MNXR14387

7. Hydrolysis of L-alanyl-L-threonine, EC 3.4.11.23
   L-alanyl-L-threonine + H2O <-> L-alanine + L-threonine  (cytosol)
   Genes: TW10828_RS0115470 or TW10828_RS0103930 or TW10828_RS0110315 or TW10828_RS0116285 or TW10828_RS0119910 or TW10828_RS0120620 or TW10828_RS0110970 or (TW10828_RS0120620 or TW10828_RS0104130)
   MetaNetX MNXR80879

8. Hydrolysis of L-methionyl-L-alanine, EC 3.4.11.23
   H2O + L-methionyl-L-alanine <-> L-alanine + L-methionine  (cytosol)
   Genes: TW10828_RS0115470 or TW10828_RS0103930 or TW10828_RS0110315 or TW10828_RS0116285 or TW10828_RS0119910 or TW10828_RS0120620 or TW10828_RS0110970 or (TW10828_RS0104130 or TW10828_RS0120620)
   MetaNetX MNXR80876

9. Hydrolysis of Glycyl-L-methionine, EC 3.4.11.23
   Glycyl-L-methionine + H2O <-> Glycine + L-methionine  (cytosol)
   Genes: TW10828_RS0115470 or TW10828_RS0103930 or TW10828_RS0110315 or TW10828_RS0116285 or TW10828_RS0119910 or TW10828_RS0120620 or TW10828_RS0110970 or (TW10828_RS0104130 or TW10828_RS0120620)
   MetaNetX MNXR63965

10. Hydrolysis of Glycyl-L-asparagine, EC 3.4.11.23
   Glycyl-L-asparagine + H2O <-> L-asparagine + Glycine  (cytosol)
   Genes: TW10828_RS0115470 or TW10828_RS0103930 or TW10828_RS0110315 or TW10828_RS0116285 or TW10828_RS0119910 or TW10828_RS0120620 or TW10828_RS0110970 or (TW10828_RS0120620 or TW10828_RS0104130)
   MetaNetX MNXR63971

11. Hydrolysis of Glycyl-L-aspartate, EC 3.4.11.23
   Glycyl-L-aspartate + H2O <-> L-aspartate + Glycine  (cytosol)
   Genes: TW10828_RS0115470 or TW10828_RS0103930 or TW10828_RS0110315 or TW10828_RS0116285 or TW10828_RS0119910 or TW10828_RS0120620 or TW10828_RS0110970 or (TW10828_RS0104130 or TW10828_RS0120620)
   MetaNetX MNXR63975

12. Hydrolysis of Glycyl-L-glutamine, EC 3.4.11.23
   Glycyl-L-glutamine + H2O <-> L-glutamine + Glycine  (cytosol)
   Genes: TW10828_RS0115470 or TW10828_RS0103930 or TW10828_RS0110315 or TW10828_RS0116285 or TW10828_RS0119910 or TW10828_RS0120620 or TW10828_RS0110970 or (TW10828_RS0120620 or TW10828_RS0104130)
   MetaNetX MNXR63972

13. Hydrolysis of Glycyl-L-glutamate, EC 3.4.11.23
   Glycyl-L-glutamate + H2O <-> L-glutamate + Glycine  (cytosol)
   Genes: TW10828_RS0115470 or TW10828_RS0103930 or TW10828_RS0110315 or TW10828_RS0116285 or TW10828_RS0119910 or TW10828_RS0120620 or TW10828_RS0110970 or (TW10828_RS0120620 or TW10828_RS0104130)
   MetaNetX MNXR63973

14. Hydrolysis of Glycylleucine, EC 3.4.11.2
   Glycylleucine + H2O <-> Glycine + L-leucine  (cytosol)
   Genes: TW10828_RS0115470 or TW10828_RS0103930 or TW10828_RS0110315 or TW10828_RS0116285 or TW10828_RS0119910 or TW10828_RS0120620 or TW10828_RS0110970 or (TW10828_RS0104130 or TW10828_RS0120620)
   MetaNetX MNXR100349

15. Hydrolysis of Glycylphenylalanine, EC 3.4.11.2
   Glycylphenylalanine + H2O <-> Glycine + L-phenylalanine  (cytosol)
   Genes: TW10828_RS0115470 or TW10828_RS0103930 or TW10828_RS0110315 or TW10828_RS0116285 or TW10828_RS0119910 or TW10828_RS0120620 or TW10828_RS0110970 or (TW10828_RS0120620 or TW10828_RS0104130)
   MetaNetX MNXR100357

16. Hydrolysis of Prolylglycine, EC 3.4.13.18
   Glycylproline + H2O <-> Glycine + L-proline  (cytosol)
   Genes: TW10828_RS0115470 or TW10828_RS0103930 or TW10828_RS0110315 or TW10828_RS0116285 or TW10828_RS0119910 or TW10828_RS0120620 or TW10828_RS0110970 or (TW10828_RS0104130 or TW10828_RS0120620)
   MetaNetX MNXR100360

17. Hydrolysis of Glycyl-L-tyrosine, EC 3.4.11.23
   Glycyl-L-tyrosine + H2O <-> Glycine + L-tyrosine  (cytosol)
   Genes: TW10828_RS0115470 or TW10828_RS0103930 or TW10828_RS0110315 or TW10828_RS0116285 or TW10828_RS0119910 or TW10828_RS0120620 or TW10828_RS0110970 or (TW10828_RS0120620 or TW10828_RS0104130)
   MetaNetX MNXR29607

18. Gly-Cys aminopeptidase
   Gly-Cys + H2O -> L-cysteine + Glycine  (cytosol)
   Genes: TW10828_RS0115470 or TW10828_RS0103930 or TW10828_RS0110315 or TW10828_RS0116285 or TW10828_RS0119910 or TW10828_RS0120620 or TW10828_RS0110970 or (TW10828_RS0104130 or TW10828_RS0120620)
   MetaNetX MNXR29604

Genes: TW10828_RS0115470, TW10828_RS0103930, TW10828_RS0110315, TW10828_RS0116285, TW10828_RS0119910, TW10828_RS0120620, TW10828_RS0110970, TW10828_RS0104130

Subsystem: Peptide metabolism